# Cardiolipin Biosynthesis CL(a-13:0/i-17:0/a-21:0/a-21:0) (SMP0046944, PW047850)

Organism: Homo sapiens
Category: Disease

## Steps
1. NADH + Dihydroxyacetone phosphate + Hydrogen Ion => NAD + Glycerol 3-phosphate; enzyme: Glycerol-3-phosphate dehydrogenase [NAD(+)], cytoplasmic (GPD1)
2. Anteisotridecanoyl-CoA + Glycerol 3-phosphate => Coenzyme A + LPA(a-13:0/0:0); enzyme: Glycerol-3-phosphate acyltransferase 1, mitochondrial (GPAM)
3. Isoheptadecanoyl-CoA + LPA(a-13:0/0:0) => Coenzyme A + PA(a-13:0/i-17:0); enzyme: 1-acyl-sn-glycerol-3-phosphate acyltransferase epsilon (AGPAT5)
4. Cytidine triphosphate + PA(a-13:0/i-17:0) => CDP-DG(a-13:0/i-17:0) + Pyrophosphate; enzyme: Phosphatidate cytidylyltransferase 2 (CDS2); EC 2.7.7.41
5. CDP-DG(a-13:0/i-17:0) + Glycerol 3-phosphate => Cytidine monophosphate + PGP(a-13:0/i-17:0); enzyme: CDP-diacylglycerol--glycerol-3-phosphate 3-phosphatidyltransferase, mitochondrial (PGS1); EC 2.7.8.5
6. Water + PGP(a-13:0/i-17:0) => Phosphate + PG(a-13:0/i-17:0); enzyme: Phosphatidylglycerophosphatase and protein-tyrosine phosphatase 1 (PTPMT1)
7. CDP-DG(a-21:0/a-21:0) + PG(a-13:0/i-17:0) => CL(a-13:0/i-17:0/a-21:0/a-21:0) + Cytidine monophosphate; enzyme: Cardiolipin synthase (CRLS1)

## Linked pathways
Glycolysis via Dihydroxyacetone phosphate

## Proteins
Phosphatidate cytidylyltransferase 2 (CDS2, O95674); Cardiolipin synthase (CRLS1, Q9UJA2); CDP-diacylglycerol--glycerol-3-phosphate 3-phosphatidyltransferase, mitochondrial (PGS1, Q32NB8); Glycerol-3-phosphate acyltransferase 1, mitochondrial (GPAM, Q9HCL2); Glycerol-3-phosphate dehydrogenase [NAD(+)], cytoplasmic (GPD1, P21695); Phosphatidylglycerophosphatase and protein-tyrosine phosphatase 1 (PTPMT1, Q8WUK0); 1-acyl-sn-glycerol-3-phosphate acyltransferase epsilon (AGPAT5, Q9NUQ2)

## Metabolites
Anteisotridecanoyl-CoA; CDP-DG(a-13:0/i-17:0); CDP-DG(a-21:0/a-21:0); CL(a-13:0/i-17:0/a-21:0/a-21:0); Coenzyme A; Cytidine monophosphate; Cytidine triphosphate; Dihydroxyacetone phosphate; Glycerol 3-phosphate; Hydrogen Ion; Isoheptadecanoyl-CoA; LPA(a-13:0/0:0); NAD; NADH; PA(a-13:0/i-17:0); PG(a-13:0/i-17:0); PGP(a-13:0/i-17:0); Phosphate; Pyrophosphate; Water

## Summary
Cardiolipin (CL) is an important component of the inner mitochondrial membrane where it constitutes about 20% of the total lipid composition. It is essential for the optimal function of numerous enzymes that are involved in mitochondrial energy metabolism. (Wikipedia) Cardiolipin biosynthesis occurs mainly in the mitochondria, but there also exists an alternative synthesis route for CDP-diacylglycerol that takes place in the endoplasmic reticulum. This second route may supplement this pathway. All membrane-localized enzymes are coloured dark green in the image. First, dihydroxyacetone phosphate (or glycerone phosphate) from glycolysis is used by the cytosolic enzyme glycerol-3-phosphate dehydrogenase [NAD(+)] to synthesize sn-glycerol 3-phosphate. Second, the mitochondrial outer membrane enzyme glycerol-3-phosphate acyltransferase esterifies an acyl-group to the sn-1 position of sn-glycerol 3-phosphate to form 1-acyl-sn-glycerol 3-phosphate (lysophosphatidic acid or LPA). Third, the enzyme 1-acyl-sn-glycerol-3-phosphate acyltransferase converts LPA into phosphatidic acid (PA or 1,2-diacyl-sn-glycerol 3-phosphate) by esterifying an acyl-group to the sn-2 position of the glycerol backbone. PA is then transferred to the inner mitochondrial membrane to continue cardiolipin synthesis. Fourth, magnesium-dependent phosphatidate cytidylyltransferase catalyzes the conversion of PA into CDP-diacylglycerol. Fifth, CDP-diacylglycerol--glycerol-3-phosphate 3-phosphatidyltransferase synthesizes phosphatidylglycerophosphate (PGP). Sixth, phosphatidylglycerophosphatase and protein-tyrosine phosphatase dephosphorylates PGP to form phosphatidylglycerol (PG). Last, cardiolipin synthase catalyzes the synthesis of cardiolipin by transferring a phosphatidyl group from a second CDP-diacylglycerol to PG. It requires a divalent metal cation cofactor. Newly synthesized cardiolipins undergo remodeling, a process carried out by the enzyme tafazzin. A mutated tafazzin gene disrupts this post-synthetic remodeling and causes Barth syndrome (BTHS), an X-linked human disease (PMID: 16973164). BTHS patients seem to lack acyl specificity and consequently, many potential cardiolipin species can exist (PMID: 16226238).

## References
PMID 16678169, PMID 21173190, PMID 22409430, PMID 18238778, PMID 16460752, PMID 24549054, PMID 7772607, PMID 14702039, PMID 17974005